AGORA2 Escherichia coli 3 3884: O-glycan degradation
Organism: Escherichia coli 3 3884
5 reactions and 3 genes.

reaction | equation | compartment | EC | gene rule | PMID
GD1BS: GD1b synthase | CMP-N-acetyl-beta-neuraminate(2-) + ganglioside GM1 <=> CMP + GD1b + proton | cytosol | - | EC33884_RS11250 or WP_000347235.1 | -
GD2S: GD2 synthase | N-Acetyl-D-galactosaminyl-1,4-beta-N-acetylneuraminyl-2,3-alpha-D- galactosyl-1,4-beta-D-glucosylceramide + CMP-N-acetyl-beta-neuraminate(2-) <=> CMP + GD2 + proton | cytosol | - | EC33884_RS11250 or WP_000347235.1 | -
GQ1S: GQ1 synthase | CMP-N-acetyl-beta-neuraminate(2-) + GT1a <=> CMP + GQ1 + proton | cytosol | - | EC33884_RS11250 or WP_000347235.1 | -
GT1BS: GT1b synthase | CMP-N-acetyl-beta-neuraminate(2-) + N-acetylneuraminosyl-D-galactosyl-N-acetyl-D-galactosaminyl-(N-acetylneuraminosyl)-D-galactosyl-D-glucosylceramide dianion <=> CMP + GT1b + proton | cytosol | - | WP_000347235.1 or EC33884_RS11250 | -
NEU23: Sialidase, Cytosol (Neu2) | GT1b + Water => N-acetylneuraminate + GD1b | cytosol | - | WP_000871512.1 | -